Cardiolipin Biosynthesis CL(18:0/20:3(11Z,14Z,17Z)/20:2(11Z,14Z)/14:0) (PW337526)

Organism: Mus musculus
Category: Metabolic
Propagated by homology from PW249750

Description:
Cardiolipin (CL) is an important component of the inner mitochondrial membrane where it constitutes about 20% of the total lipid composition. It is essential for the optimal function of numerous enzymes that are involved in mitochondrial energy metabolism (Wikipedia). Cardiolipin biosynthesis occurs mainly in the mitochondria, but there also exists an alternative synthesis route for CDP-diacylglycerol that takes place in the endoplasmic reticulum. This second route may supplement this pathway. All membrane-localized enzymes are coloured dark green in the image. First, dihydroxyacetone phosphate (or glycerone phosphate) from glycolysis is used by the cytosolic enzyme glycerol-3-phosphate dehydrogenase [NAD(+)] to synthesize sn-glycerol 3-phosphate. Second, the mitochondrial outer membrane enzyme glycerol-3-phosphate acyltransferase esterifies an acyl-group to the sn-1 position of sn-glycerol 3-phosphate to form 1-acyl-sn-glycerol 3-phosphate (lysophosphatidic acid or LPA). Third, the enzyme 1-acyl-sn-glycerol-3-phosphate acyltransferase converts LPA into phosphatidic acid (PA or 1,2-diacyl-sn-glycerol 3-phosphate) by esterifying an acyl-group to the sn-2 position of the glycerol backbone. PA is then transferred to the inner mitochondrial membrane to continue cardiolipin synthesis. Fourth, magnesium-dependent phosphatidate cytidylyltransferase catalyzes the conversion of PA into CDP-diacylglycerol. Fifth, CDP-diacylglycerol--glycerol-3-phosphate 3-phosphatidyltransferase synthesizes phosphatidylglycerophosphate (PGP). Sixth, phosphatidylglycerophosphatase and protein-tyrosine phosphatase dephosphorylates PGP to form phosphatidylglycerol (PG). Last, cardiolipin synthase catalyzes the synthesis of cardiolipin by transferring a phosphatidyl group from a second CDP-diacylglycerol to PG. It requires a divalent metal cation cofactor.

Reactions among these elements:
1. Dihydroxyacetone phosphate + NADH => Glycerol 3-phosphate + NAD; catalysed by Glycerol-3-phosphate dehydrogenase [NAD(+)], cytoplasmic (Gpd1)

Proteins:
Glycerol-3-phosphate dehydrogenase [NAD(+)], cytoplasmic (Gpd1, P13707); Glycerol-3-phosphate dehydrogenase [NAD(+)], cytoplasmic (Gpd1, Q5DTS5); 1-Acyl-sn-glycerol-3-phosphate acyltransferase epsilon (Agpat5, Q9D1E8); 1-acyl-sn-glycerol-3-phosphate acyltransferase epsilon (Agpat5, Q8CGN6); Phosphatidate cytidylyltransferase 2 (Cds2, Q99L43); Phosphatidate cytidylyltransferase 2 (Cds2, Q6NSU1); CDP-diacylglycerol--glycerol-3-phosphate 3-phosphatidyltransferase, mitochondrial (Pgs1, Q8BHF7); CDP-diacylglycerol--glycerol-3-phosphate 3-phosphatidyltransferase, mitochondrial (Pgs1, Q8R4R7); Phosphatidylglycerophosphatase and protein-tyrosine phosphatase 1 (Ptpmt1, Q66GT5); Phosphatidylglycerophosphatase and protein-tyrosine phosphatase 1 (Ptpmt1, Q9D622); Glycerol-3-phosphate acyltransferase; Cardiolipin synthase

Genes in the diagram:
Gpam, Crls1

Metabolites:
Coenzyme A; Cytidine monophosphate; Cytidine triphosphate; Dihydroxyacetone phosphate; Eicosatrienoyl-CoA; Glycerol 3-phosphate; Heptadecanoyl-CoA; Hydrogen Ion; LysoPA(18:0/0:0); NAD; NADH; PG(16:0/16:0); Phosphate; Pyrophosphate; Water